One subsystem of Path2Models BMID000000141584, a genome-scale metabolic model of Bacillus thuringiensis subsp. finitimus (strain YBT-020): 2 reactions and 2 genes.
The model assigns no subsystems; reactions are grouped by the KEGG pathway of their KEGG reaction, so a group may be only a fragment of its pathway. Arrows are two-way because the pipeline did not curate directions.

1. retinol:NAD+ oxidoreductase, EC 1.1.1.1, 1.1.1.105
   H(+) + NADH(2-) + retinal <=> all-trans-retinol + NAD(+)  (intracellular)
   Genes: YBT020_11610 or YBT020_15475

2. retinol: NADP+ oxidoreductase, EC 1.1.1.-, 1.1.1.105, 1.1.1.300
   H(+) + retinal + NADPH <=> all-trans-retinol + NADP(+)  (intracellular)
   Genes: YBT020_11610 or YBT020_15475

Genes: YBT020_11610, YBT020_15475

Subsystem: Retinol metabolism